A KEGG organism pathway
Organism: Helicobacter pylori India7 (Prokaryotes > Bacteria > Campylobacterota > Helicobacter)
The steps and any description are KEGG's general ones. This genome's genes are matched to them by orthology.

[Reactions]
(Z)-But-2-ene-1,2,3-tricarboxylate <=> (2S,3R)-3-Hydroxybutane-1,2,3-tricarboxylate. (2S,3R)-3-Hydroxybutane-1,2,3-tricarboxylate <=> (Z)-But-2-ene-1,2,3-tricarboxylate + H2O (R04425, EC 4.2.1.99). Catalysed by aconitate hydratase 2 / 2-methylisocitrate dehydratase: HPIN_02700.
Propanoyl-CoA <=> Propionyladenylate. Propionyladenylate + CoA <=> AMP + Propanoyl-CoA (R00926, EC 6.2.1.1). Catalysed by acetyl-CoA synthetase: HPIN_01875.
Propionyladenylate <=> Propanoate. ATP + Propanoate <=> Diphosphate + Propionyladenylate (R01354, EC 6.2.1.1). Catalysed by acetyl-CoA synthetase: HPIN_01875.
Propanoyl-CoA => 2-Oxobutanoate. 2 Oxidized ferredoxin + 2-Oxobutanoate + CoA <=> 2 Reduced ferredoxin + Propanoyl-CoA + CO2 + 2 H+ (R01199, EC 1.2.7.1). Catalysed by pyruvate ferredoxin oxidoreductase gamma subunit: HPIN_05475.
Propanoyl phosphate <=> Propanoyl-CoA. Propanoyl-CoA + Orthophosphate <=> Propanoyl phosphate + CoA (R00921, EC 2.3.1.8). Catalysed by phosphate acetyltransferase: HPIN_04600.
Propanoate <=> Propanoyl phosphate. ATP + Propanoate <=> ADP + Propanoyl phosphate (R01353, EC 2.7.2.1). Catalysed by acetate kinase: HPIN_04595.
Acetyl-CoA => Malonyl-CoA. ATP + Acetyl-CoA + HCO3- <=> ADP + Orthophosphate + Malonyl-CoA (R00742, EC 6.4.1.2). Catalysed by acetyl-CoA carboxylase, biotin carboxylase subunit: HPIN_05350; acetyl-CoA carboxylase carboxyl transferase subunit alpha: HPIN_04085; acetyl-CoA carboxylase carboxyl transferase subunit beta: HPIN_04850; acetyl-CoA carboxylase biotin carboxyl carrier protein: HPIN_05345.

[Compounds on the reference map, across all species]
Acetyl-CoA; Oxaloacetate; Succinate; Thiamin diphosphate; Malonyl-CoA; Succinyl-CoA; beta-Alanine; Propanoyl-CoA; 2-Oxobutanoate; Glycerone phosphate; Propanoate; (S)-Lactate; 3-Oxopropanoate; (S)-Lactaldehyde; Propanal; Acrylic acid; Methylglyoxal; Propane-1,2-diol; (S)-Methylmalonyl-CoA; Propynoate; Lactoyl-CoA; Propenoyl-CoA; 3-Hydroxypropanoate; (R)-Methylmalonyl-CoA; Methylmalonate; 2-Methylcitrate; beta-Alanyl-CoA; Propanoyl phosphate; (Z)-But-2-ene-1,2,3-tricarboxylate; (2S,3R)-3-Hydroxybutane-1,2,3-tricarboxylate; Hydroxyacetone; 3-Hydroxypropionyl-CoA; Propane-1-ol; Propionyladenylate; 2-Hydroxybutanoic acid; 3-Oxopropionyl-CoA; (S)-Methylmalonate semialdehyde; Enzyme N6-(lipoyl)lysine; Enzyme N6-(dihydrolipoyl)lysine; 2-(alpha-Hydroxypropyl)thiamine diphosphate; Enzyme N6-(S-propyldihydrolipoyl)lysine; 2-Methyl-trans-aconitate

This pathway is Propanoate metabolism - Helicobacter pylori India7.
KEGG pathway hpn00640
Class: Metabolism > Carbohydrate metabolism

[Related pathways]
Glycolysis / Gluconeogenesis; Citrate cycle (TCA cycle); Glycine, serine and threonine metabolism; Cysteine and methionine metabolism; Valine, leucine and isoleucine degradation; beta-Alanine metabolism; Pyruvate metabolism; Pantothenate and CoA biosynthesis
